Model Exported from COBRA Toolbox (emilpaulitz/PCM): MetaCyc:1,4-dihydroxy-2-naphthoate biosynthesis II (plants)
Organism: Arabidopsis thaliana
6 reactions and 9 genes.

- 2-Succinylbenzoyl-CoA => H2O, water + 1,4-Dihydroxy-2-naphthoyl-CoA in the chloroplast. 4-(2-carboxyphenyl)-4-oxobutanoyl-CoA dehydratase (cyclizing) (EC 4.1.3.36), no gene assigned. Evidence and GPR from Uniprot or BRENDA
- H2O, water + 1,4-Dihydroxy-2-naphthoyl-CoA <=> CoA + 4 H+, proton + 1,4-Dihydroxy-2-naphthoate in the chloroplast. 1,4-dihydroxy-2-naphthoyl-CoA hydrolase (EC 3.1.2.28), encoded by unknown gene.
- 2 H+, proton + Chorismate <=> Isochorismate in the chloroplast. chorismate hydroxymutase (EC 5.4.4.2), encoded by ICS2 [AT1G18870] or EDS16 [AT1G74710] or lcl_NC_003070.9_prot_NP_001154351.1_3601 or lcl_NC_003070.9_prot_NP_001321112.1_3600 or lcl_NC_003070.9_prot_NP_173321.4_3599 or lcl_NC_003070.9_prot_NP_565090.1_11466 or lcl_NC_003070.9_prot_NP_974143.1_11465.
- alpha-Ketoglutarate, 2-Oxoglutarate + 2 H+, proton + Isochorismate => CO2, carbon dioxide + 2-Succinyl-5-enolpyruvyl-6-hydroxy-3-cyclohexene-1-carboxylate in the chloroplast. 2-succinyl-5-enolpyruvyl-6-hydroxy-3-cyclohexene-1-carboxylate synthase (EC 2.2.1.9), encoded by lcl_NC_003070.9_prot_NP_001322314.1_10447 or lcl_NC_003070.9_prot_NP_177055.2_10446. Imported from aragem model, gpr from Uniprot
- 2-Succinyl-5-enolpyruvyl-6-hydroxy-3-cyclohexene-1-carboxylate => Pyruvate + H+, proton + (1R,6R)-6-Hydroxy-2-succinylcyclohexa-2,4-diene-1-carboxylate in the chloroplast. 2-succinyl-6-hydroxy-2,4-cyclohexadiene-1-carboxylate synthase (EC 4.2.99.20), encoded by lcl_NC_003070.9_prot_NP_001322314.1_10447 or lcl_NC_003070.9_prot_NP_177055.2_10446. Imported from aragem model, gpr from Uniprot
- (1R,6R)-6-Hydroxy-2-succinylcyclohexa-2,4-diene-1-carboxylate => H2O, water + 2-Succinylbenzoate in the chloroplast. (1R,6R)-6-hydroxy-2-succinylcyclohexa-2,4-diene-1-carboxylate hydrolyase (2-succinylbenzoate-forming) (EC 4.2.1.113), encoded by lcl_NC_003070.9_prot_NP_001322314.1_10447 or lcl_NC_003070.9_prot_NP_177055.2_10446. Imported from aragem model, gpr from Uniprot

Genes: ICS2, EDS16, lcl_NC_003070.9_prot_NP_001154351.1_3601, lcl_NC_003070.9_prot_NP_001321112.1_3600, lcl_NC_003070.9_prot_NP_173321.4_3599, lcl_NC_003070.9_prot_NP_565090.1_11466, lcl_NC_003070.9_prot_NP_974143.1_11465, lcl_NC_003070.9_prot_NP_001322314.1_10447, lcl_NC_003070.9_prot_NP_177055.2_10446